A KEGG organism pathway
Organism: Bifidobacterium animalis subsp. lactis V9 (Prokaryotes > Bacteria > Actinomycetota > Bifidobacterium)
Derived from the reference map by orthology, which does not show that the pathway is active here.

## Reaction sequence 1
Step 1: beta-D-Glucose 6-phosphate => D-Glucono-1,5-lactone 6-phosphate. beta-D-Glucose 6-phosphate + NADP+ <=> D-Glucono-1,5-lactone 6-phosphate + NADPH + H+ (R02736, EC 1.1.1.363, 1.1.1.49). Catalysed by glucose-6-phosphate 1-dehydrogenase: BalV_1000. Alternatively: beta-D-Glucose 6-phosphate + NAD+ <=> D-Glucono-1,5-lactone 6-phosphate + NADH + H+ (R10907, EC 1.1.1.363). Catalysed by glucose-6-phosphate 1-dehydrogenase: BalV_1000.
Step 2: D-Glucono-1,5-lactone 6-phosphate => 6-Phospho-D-gluconate. D-Glucono-1,5-lactone 6-phosphate + H2O <=> 6-Phospho-D-gluconate (R02035, EC 3.1.1.31). Catalysed by 6-phosphogluconolactonase: BalV_1002.
Step 3: 6-Phospho-D-gluconate => D-Ribulose 5-phosphate. 6-Phospho-D-gluconate + NADP+ <=> D-Ribulose 5-phosphate + CO2 + NADPH + H+ (R01528, EC 1.1.1.44). Catalysed by 6-phosphogluconate dehydrogenase: BalV_1003. Alternatively: 6-Phospho-D-gluconate + NAD+ <=> D-Ribulose 5-phosphate + CO2 + NADH + H+ (R10221, EC 1.1.1.343). Catalysed by 6-phosphogluconate dehydrogenase: BalV_1003.
Step 4: D-Ribulose 5-phosphate <=> D-Xylulose 5-phosphate (R01529, EC 5.1.3.1). Catalysed by ribulose-phosphate 3-epimerase: BalV_0763.
Step 5: From the product of step 3: D-Ribulose 5-phosphate <=> D-Ribose 5-phosphate. D-Ribose 5-phosphate <=> D-Ribulose 5-phosphate (R01056, EC 5.3.1.6). Catalysed by ribose 5-phosphate isomerase A: BalV_0404.
Step 6: D-Ribose 5-phosphate + D-Xylulose 5-phosphate <=> Sedoheptulose 7-phosphate + D-Glyceraldehyde 3-phosphate. Sedoheptulose 7-phosphate + D-Glyceraldehyde 3-phosphate <=> D-Ribose 5-phosphate + D-Xylulose 5-phosphate (R01641, EC 2.2.1.1). Catalysed by transketolase: BalV_0808.
Step 7: Sedoheptulose 7-phosphate + D-Glyceraldehyde 3-phosphate <=> D-Erythrose 4-phosphate + D-Fructose 6-phosphate (R08575, EC 2.2.1.2). Catalysed by transaldolase: BalV_0809.
Step 8: D-Erythrose 4-phosphate + D-Xylulose 5-phosphate <=> D-Fructose 6-phosphate + D-Glyceraldehyde 3-phosphate. D-Fructose 6-phosphate + D-Glyceraldehyde 3-phosphate <=> D-Erythrose 4-phosphate + D-Xylulose 5-phosphate (R01067, EC 2.2.1.1). Catalysed by transketolase: BalV_0808.
Step 9: D-Fructose 6-phosphate <=> alpha-D-Glucose 6-phosphate. alpha-D-Glucose 6-phosphate <=> D-Fructose 6-phosphate (R13199, EC 5.3.1.9). Catalysed by glucose-6-phosphate isomerase: BalV_0284.
Step 10: alpha-D-Glucose 6-phosphate <=> beta-D-Glucose 6-phosphate (R02739, EC 5.3.1.9). Catalysed by glucose-6-phosphate isomerase: BalV_0284.

## Reaction sequence 2
Step 1: Glycerone phosphate <=> D-Glyceraldehyde 3-phosphate. D-Glyceraldehyde 3-phosphate <=> Glycerone phosphate (R01015, EC 5.3.1.1). Catalysed by triosephosphate isomerase (TIM): BalV_0816.
Step 2: D-Glyceraldehyde 3-phosphate <=> 3-Phospho-D-glyceroyl phosphate. D-Glyceraldehyde 3-phosphate + Orthophosphate + NAD+ <=> 3-Phospho-D-glyceroyl phosphate + NADH + H+ (R01061, EC 1.2.1.12). Catalysed by glyceraldehyde 3-phosphate dehydrogenase (phosphorylating): BalV_1126.
Step 3: 3-Phospho-D-glyceroyl phosphate <=> 3-Phospho-D-glycerate. ATP + 3-Phospho-D-glycerate <=> ADP + 3-Phospho-D-glyceroyl phosphate (R01512, EC 2.7.2.3). Catalysed by phosphoglycerate kinase: pgk (BalV_0817).
Step 4: 3-Phospho-D-glycerate <=> 2-Phospho-D-glycerate. 2-Phospho-D-glycerate <=> 3-Phospho-D-glycerate (R01518, EC 5.4.2.11). Catalysed by 2,3-bisphosphoglycerate-dependent phosphoglycerate mutase: BalV_0428, BalV_0725.
Step 5: 2-Phospho-D-glycerate <=> Phosphoenolpyruvate. 2-Phospho-D-glycerate <=> Phosphoenolpyruvate + H2O (R00658, EC 4.2.1.11). Catalysed by enolase 1/2/3: BalV_0979.
Step 6: Phosphoenolpyruvate => Pyruvate. ATP + Pyruvate <=> ADP + Phosphoenolpyruvate (R00200, EC 2.7.1.40). Catalysed by pyruvate kinase: BalV_0947.

## Reaction sequence 3
Step 1: 3-Phospho-D-glycerate => 3-Phosphonooxypyruvate. 3-Phospho-D-glycerate + NAD+ <=> 3-Phosphonooxypyruvate + NADH + H+ (R01513, EC 1.1.1.95). Catalysed by D-3-phosphoglycerate dehydrogenase / 2-oxoglutarate reductase: BalV_1173.
Step 2: 3-Phosphonooxypyruvate => O-Phospho-L-serine. O-Phospho-L-serine + 2-Oxoglutarate <=> 3-Phosphonooxypyruvate + L-Glutamate (R04173, EC 2.6.1.52). Catalysed by phosphoserine aminotransferase: BalV_0433.
Step 3: O-Phospho-L-serine => L-Serine. O-Phospho-L-serine + H2O <=> L-Serine + Orthophosphate (R00582, EC 3.1.3.3). Catalysed by phosphoserine phosphatase: BalV_0612.

## Reaction sequence 4
Step 1: Oxaloacetate + Acetyl-CoA <=> Citrate. Citrate + CoA <=> Acetyl-CoA + H2O + Oxaloacetate (R00351, EC 2.3.3.1). Catalysed by citrate synthase: BalV_0515.
Step 2: Citrate => Isocitrate. Citrate <=> cis-Aconitate + H2O (R01325, EC 4.2.1.3). Catalysed by aconitate hydratase A / 2-methylisocitrate dehydratase: BalV_1098. Then: Isocitrate <=> cis-Aconitate + H2O (R01900, EC 4.2.1.3). Catalysed by aconitate hydratase A / 2-methylisocitrate dehydratase: BalV_1098. Alternatively: Citrate <=> Isocitrate (R01324, EC 4.2.1.3). Catalysed by aconitate hydratase A / 2-methylisocitrate dehydratase: BalV_1098.
Step 3: Isocitrate => 2-Oxoglutarate. Isocitrate + NADP+ <=> Oxalosuccinate + NADPH + H+ (R01899, EC 1.1.1.42). Catalysed by isocitrate dehydrogenase: BalV_0740. Then: Oxalosuccinate <=> 2-Oxoglutarate + CO2 (R00268, EC 1.1.1.42). Catalysed by isocitrate dehydrogenase: BalV_0740. Alternatively: Isocitrate + NADP+ <=> 2-Oxoglutarate + CO2 + NADPH + H+ (R00267, EC 1.1.1.42). Catalysed by isocitrate dehydrogenase: BalV_0740.

## Reaction sequence 5
Step 1: Acetyl-CoA <=> Acetyl phosphate. Acetyl-CoA + Orthophosphate <=> CoA + Acetyl phosphate (R00230, EC 2.3.1.8). Catalysed by phosphate acetyltransferase: BalV_0937.
Step 2: Acetyl phosphate <=> Acetate. ATP + Acetate <=> ADP + Acetyl phosphate (R00315, EC 2.7.2.1). Catalysed by acetate kinase: BalV_0938.

## Reaction sequence 6 (genes listed for only part of it)
Step 1: CO2 + D-Ribulose 1,5-bisphosphate => 3-Phospho-D-glycerate. Reaction R00024. No gene is listed for this step.
Step 2: 3-Phospho-D-glycerate <=> 3-Phospho-D-glyceroyl phosphate. Reaction R01512 (pgk), as in step 3 of reaction sequence 2.
Step 3: 3-Phospho-D-glyceroyl phosphate <=> D-Glyceraldehyde 3-phosphate. Reaction R01061 (BalV_1126), as in step 2 of reaction sequence 2.
Step 4: D-Glyceraldehyde 3-phosphate <=> Glycerone phosphate. Reaction R01015 (BalV_0816), as in step 1 of reaction sequence 2.
Step 5: D-Glyceraldehyde 3-phosphate + Glycerone phosphate <=> D-Fructose 1,6-bisphosphate. D-Fructose 1,6-bisphosphate <=> Glycerone phosphate + D-Glyceraldehyde 3-phosphate (R01068, EC 4.1.2.13). Catalysed by fructose-bisphosphate aldolase, class II: BalV_0124.
Step 6: D-Fructose 1,6-bisphosphate => D-Fructose 6-phosphate. Reaction R00762. No gene is listed for this step.
Step 7: D-Fructose 6-phosphate + D-Glyceraldehyde 3-phosphate <=> D-Erythrose 4-phosphate + D-Xylulose 5-phosphate. Reaction R01067 (BalV_0808), as in step 8 of reaction sequence 1.
Step 8: D-Erythrose 4-phosphate + Glycerone phosphate => Sedoheptulose 1,7-bisphosphate. Sedoheptulose 1,7-bisphosphate <=> Glycerone phosphate + D-Erythrose 4-phosphate (R01829, EC 4.1.2.13). Catalysed by fructose-bisphosphate aldolase, class II: BalV_0124.
Step 9: From the product of step 7: D-Erythrose 4-phosphate + D-Fructose 6-phosphate <=> Sedoheptulose 7-phosphate + D-Glyceraldehyde 3-phosphate. Reaction R08575 (BalV_0809), as in step 7 of reaction sequence 1.
Step 10: From the product of step 8: Sedoheptulose 1,7-bisphosphate => Sedoheptulose 7-phosphate. Reaction R01845. No gene is listed for this step.
Step 11: Sedoheptulose 7-phosphate + D-Glyceraldehyde 3-phosphate <=> D-Ribose 5-phosphate + D-Xylulose 5-phosphate. Reaction R01641 (BalV_0808), as in step 6 of reaction sequence 1.
Step 12: D-Ribose 5-phosphate <=> D-Ribulose 5-phosphate. Reaction R01056 (BalV_0404), as in step 5 of reaction sequence 1.
Step 13: From the product of step 11: D-Xylulose 5-phosphate <=> D-Ribulose 5-phosphate. Reaction R01529 (BalV_0763), as in step 4 of reaction sequence 1.
Step 14: D-Ribulose 5-phosphate => D-Ribulose 1,5-bisphosphate. Reaction R01523. No gene is listed for this step.

## Further reactions
* Acetyl-CoA => Malonyl-CoA. ATP + Acetyl-CoA + HCO3- <=> ADP + Orthophosphate + Malonyl-CoA (R00742, EC 6.4.1.2). Catalysed by acetyl-CoA/propionyl-CoA/long-chain acyl-CoA carboxylase, biotin carboxylase, biotin carboxyl carrier protein: BalV_0137, BalV_0305.
* Propanoyl-CoA => (S)-Methylmalonyl-CoA. ATP + Propanoyl-CoA + HCO3- <=> ADP + Orthophosphate + (S)-Methylmalonyl-CoA (R01859, EC 6.4.1.3). Catalysed by propionyl-CoA carboxylase beta subunit: BalV_0306; acetyl-CoA/propionyl-CoA/long-chain acyl-CoA carboxylase, biotin carboxylase, biotin carboxyl carrier protein: BalV_0137, BalV_0305.
* Succinate <=> Fumarate. Quinone + Succinate <=> Hydroquinone + Fumarate (R02164, EC 1.3.5.1). Catalysed by succinate dehydrogenase flavoprotein subunit: BalV_1030; succinate dehydrogenase iron-sulfur subunit: BalV_1031.
* Phosphoenolpyruvate => Oxaloacetate. Orthophosphate + Oxaloacetate <=> H2O + Phosphoenolpyruvate + CO2 (R00345, EC 4.1.1.31). Catalysed by phosphoenolpyruvate carboxylase: BalV_0068.
* Succinate <=> Succinyl-CoA. ATP + Succinate + CoA <=> ADP + Orthophosphate + Succinyl-CoA (R00405, EC 6.2.1.5). Catalysed by succinyl-CoA synthetase alpha subunit: BalV_0787; succinyl-CoA synthetase beta subunit: BalV_0788.
* alpha-D-Glucose => alpha-D-Glucose 6-phosphate. Polyphosphate + alpha-D-Glucose <=> Polyphosphate + alpha-D-Glucose 6-phosphate (R02189, EC 2.7.1.63). Catalysed by polyphosphate glucokinase: BalV_0667.
* Glycine => Ammonia. Glycine + Tetrahydrofolate + NAD+ <=> 5,10-Methylenetetrahydrofolate + Ammonia + CO2 + NADH + H+ (R01221, EC 1.4.1.27). Catalysed by dihydrolipoyl dehydrogenase: BalV_0677; glycine cleavage system H protein: BalV_1322.
* Formate + Tetrahydrofolate => 10-Formyltetrahydrofolate. Tetrahydrofolate + Formate + ATP <=> ADP + Orthophosphate + 10-Formyltetrahydrofolate (R00943, EC 6.3.4.3). Catalysed by formate--tetrahydrofolate ligase: BalV_0223.
* 10-Formyltetrahydrofolate => 5,10-Methenyltetrahydrofolate. 5,10-Methenyltetrahydrofolate + H2O <=> 10-Formyltetrahydrofolate + H+ (R01655, EC 3.5.4.9). Catalysed by methylenetetrahydrofolate dehydrogenase (NADP+) / methenyltetrahydrofolate cyclohydrolase: BalV_0952.
* 5,10-Methenyltetrahydrofolate => 5,10-Methylenetetrahydrofolate. 5,10-Methylenetetrahydrofolate + NADP+ <=> 5,10-Methenyltetrahydrofolate + NADPH (R01220, EC 1.5.1.5). Catalysed by methylenetetrahydrofolate dehydrogenase (NADP+) / methenyltetrahydrofolate cyclohydrolase: BalV_0952.
* 5,10-Methylenetetrahydrofolate => 5-Methyltetrahydrofolate. 5-Methyltetrahydrofolate + NAD+ <=> 5,10-Methylenetetrahydrofolate + NADH + H+ (R07168, EC 1.5.1.54). Catalysed by methylenetetrahydrofolate reductase (NADH): BalV_0849.
* Dihydrolipoylprotein => Lipoylprotein. Dihydrolipoylprotein + NAD+ <=> Lipoylprotein + NADH + H+ (R03815, EC 1.8.1.4). Catalysed by dihydrolipoyl dehydrogenase: BalV_0677.
* D-Ribose 5-phosphate <=> 5-Phospho-alpha-D-ribose 1-diphosphate. ATP + D-Ribose 5-phosphate <=> AMP + 5-Phospho-alpha-D-ribose 1-diphosphate (R01049, EC 2.7.6.1). Catalysed by ribose-phosphate pyrophosphokinase: BalV_0719, BalV_1453.
* (Z)-But-2-ene-1,2,3-tricarboxylate <=> (2S,3R)-3-Hydroxybutane-1,2,3-tricarboxylate. (2S,3R)-3-Hydroxybutane-1,2,3-tricarboxylate <=> (Z)-But-2-ene-1,2,3-tricarboxylate + H2O (R04425, EC 4.2.1.99). Catalysed by aconitate hydratase A / 2-methylisocitrate dehydratase: BalV_1098.
* Pyruvate => Acetyl-CoA. Pyruvate + CoA + NAD+ <=> Acetyl-CoA + CO2 + NADH + H+ (R00209, EC 1.2.1.104). Catalysed by dihydrolipoyl dehydrogenase: BalV_0677.
* 2-Oxoglutarate => Succinyl-CoA. 2-Oxoglutarate + CoA + NAD+ <=> Succinyl-CoA + CO2 + NADH + H+ (R08549, EC 1.2.1.105). Catalysed by dihydrolipoyl dehydrogenase: BalV_0677.
* alpha-D-Glucose 6-phosphate <=> beta-D-Fructose 6-phosphate (R02740, EC 5.3.1.9). Catalysed by glucose-6-phosphate isomerase: BalV_0284.
* L-Serine => Ammonia + Pyruvate. L-Serine <=> Pyruvate + Ammonia (R00220, EC 4.3.1.17, 4.3.1.19). Catalysed by L-serine dehydratase: BalV_0974; threonine dehydratase: BalV_1534.

The pathway described above: Carbon metabolism - Bifidobacterium animalis subsp. lactis V9
KEGG pathway blv01200
Class: Pathway map

## Modules complete in this genome
* Serine biosynthesis, glycerate-3P => serine (M00020)
* Citrate cycle, first carbon oxidation, oxaloacetate => 2-oxoglutarate (M00010)
* Glycolysis, core module involving three-carbon compounds (M00002)
* Pentose phosphate pathway (Pentose phosphate cycle) (M00004)
* PRPP biosynthesis, ribose-5P => PRPP (M00005)
* Pentose phosphate pathway, oxidative phase, glucose-6P => ribulose-5P (M00006)
* Pentose phosphate pathway, non-oxidative phase, fructose-6P => ribose-5P (M00007)
* Phosphate acetyltransferase-acetate kinase pathway, acetyl-CoA => acetate (M00579)
